Pathway: Porphyrin metabolism - Achromobacter sp. HNDS-1
KEGG pathway achh00860
Organism: Achromobacter sp. HNDS-1 (Prokaryotes > Bacteria > Betaproteobacteria > Achromobacter)
Derived from the reference map by orthology, which does not show that the pathway is active here.
Only part of this genome's gene assignments is listed here.
Class: Metabolism > Metabolism of cofactors and vitamins

Heme biosynthesis, plants and bacteria, glutamate => heme (module M00121, complete in this genome):
(1) L-Glutamate => L-Glutamyl-tRNA(Glu). tRNA(Glu) + L-Glutamate + ATP <=> L-Glutamyl-tRNA(Glu) + Diphosphate + AMP (R05578, EC 6.1.1.17). Catalysed by glutamyl-tRNA synthetase: gltX (ABFG95_18010).
(2) L-Glutamyl-tRNA(Glu) => (S)-4-Amino-5-oxopentanoate. L-Glutamyl-tRNA(Glu) + NADPH + H+ <=> (S)-4-Amino-5-oxopentanoate + tRNA(Glu) + NADP+ (R04109, EC 1.2.1.70). Catalysed by glutamyl-tRNA reductase: hemA (ABFG95_12790).
(3) (S)-4-Amino-5-oxopentanoate => 5-Aminolevulinate. 5-Aminolevulinate <=> (S)-4-Amino-5-oxopentanoate (R02272, EC 5.4.3.8). Catalysed by glutamate-1-semialdehyde 2,1-aminomutase: hemL (ABFG95_17745).
(4) 5-Aminolevulinate => Porphobilinogen. 2 5-Aminolevulinate <=> Porphobilinogen + 2 H2O (R00036, EC 4.2.1.24). Catalysed by porphobilinogen synthase: hemB (ABFG95_14300).
(5) Porphobilinogen => Hydroxymethylbilane. 4 Porphobilinogen + H2O <=> Hydroxymethylbilane + 4 Ammonia (R00084, EC 2.5.1.61). Catalysed by hydroxymethylbilane synthase: hemC (ABFG95_22890).
(6) Hydroxymethylbilane => Uroporphyrinogen III. Reaction R03165.
(7) Uroporphyrinogen III => Coproporphyrinogen III. Uroporphyrinogen III <=> Coproporphyrinogen III + 4 CO2 (R03197, EC 4.1.1.37). Catalysed by uroporphyrinogen decarboxylase: hemE (ABFG95_16795).
(8) Coproporphyrinogen III => Protoporphyrinogen IX. Coproporphyrinogen III + Oxygen <=> Protoporphyrinogen IX + 2 CO2 + 2 H2O (R03220, EC 1.3.3.3). Catalysed by coproporphyrinogen III oxidase: hemF (ABFG95_23775). Alternatively: Coproporphyrinogen III + 2 S-Adenosyl-L-methionine <=> Protoporphyrinogen IX + 2 CO2 + 2 L-Methionine + 2 5'-Deoxyadenosine (R06895, EC 1.3.98.3). Catalysed by oxygen-independent coproporphyrinogen III oxidase: hemN (ABFG95_24595).
(9) Protoporphyrinogen IX => Protoporphyrin. Reaction R03222 or R09489 or R12605.
(10) Protoporphyrin => Heme. Protoporphyrin + Fe2+ <=> Heme + 2 H+ (R00310, EC 4.98.1.1). Catalysed by protoporphyrin/coproporphyrin ferrochelatase: hemH (ABFG95_20195).

Siroheme biosynthesis, glutamyl-tRNA => siroheme (module M00846, partly present):
(1) L-Glutamyl-tRNA(Glu) => (S)-4-Amino-5-oxopentanoate. Reaction R04109 (hemA), as in step 2 of module M00121.
(2) (S)-4-Amino-5-oxopentanoate => 5-Aminolevulinate. Reaction R02272 (hemL), as in step 3 of module M00121.
(3) 5-Aminolevulinate => Porphobilinogen. Reaction R00036 (hemB), as in step 4 of module M00121.
(4) Porphobilinogen => Hydroxymethylbilane. Reaction R00084 (hemC), as in step 5 of module M00121.
(5) Hydroxymethylbilane => Uroporphyrinogen III. Reaction R03165.
(6) Uroporphyrinogen III => Precorrin 2. 2 S-Adenosyl-L-methionine + Uroporphyrinogen III <=> 2 S-Adenosyl-L-homocysteine + Precorrin 2 (R03194, EC 2.1.1.107). Catalysed by uroporphyrin-III C-methyltransferase / precorrin-2 dehydrogenase / sirohydrochlorin ferrochelatase: cysG (ABFG95_09105).
(7) Precorrin 2 => Sirohydrochlorin. Precorrin 2 + NAD+ <=> Sirohydrochlorin + NADH + H+ (R03947, EC 1.3.1.76). Catalysed by uroporphyrin-III C-methyltransferase / precorrin-2 dehydrogenase / sirohydrochlorin ferrochelatase: cysG.
(8) Sirohydrochlorin => Siroheme. Siroheme + 2 H+ <=> Fe2+ + Sirohydrochlorin (R02864, EC 4.99.1.4). Catalysed by uroporphyrin-III C-methyltransferase / precorrin-2 dehydrogenase / sirohydrochlorin ferrochelatase: cysG.

Further reactions:
  Coproporphyrin III => Fe-coproporphyrin III. Fe-coproporphyrin III + 2 H+ <=> Coproporphyrin III + Fe2+ (R11329, EC 4.99.1.9). Catalysed by protoporphyrin/coproporphyrin ferrochelatase: hemH.
  Uroporphyrinogen I => Coproporphyrinogen I. Uroporphyrinogen I <=> Coproporphyrinogen I + 4 CO2 (R04972, EC 4.1.1.37). Catalysed by uroporphyrinogen decarboxylase: hemE.
  Heme => Heme O. Heme + H2O + trans,trans-Farnesyl diphosphate <=> Heme O + Diphosphate (R07411, EC 2.5.1.141). Catalysed by heme o synthase: cyoE (ABFG95_16035).
  Heme O => Heme A. Heme O + H2O + 2 Acceptor <=> Heme A + 2 Reduced acceptor (R07412, EC 1.17.99.9). Catalysed by heme a synthase: ABFG95_16030.

Modules complete in this genome:
  Heme biosynthesis, plants and bacteria, glutamate => heme (M00121)
